One subsystem of AGORA2 Bradyrhizobium japonicum USDA 6, a genome-scale metabolic model of Bradyrhizobium japonicum USDA 6, version 2.01: 13 reactions and 15 genes.

reaction | equation | compartment | EC | gene rule | PMID
4-amino-2-methyl-5-phosphomethylpyrimidine synthetase | 5-amino-1-(5-phospho-D-ribosyl)imidazole + Water + Nicotinamide adenine dinucleotide -> 4-Amino-2-methyl-5-phosphomethylpyrimidine + 2 Formate + 3 proton + Nicotinamide adenine dinucleotide - reduced | cytosol | - | 1037409.3.peg.2793 | -
phosphomethylpyrimidine kinase | 4-Amino-2-methyl-5-phosphomethylpyrimidine + ATP -> 2-Methyl-4-amino-5-hydroxymethylpyrimidine diphosphate + ADP | cytosol | 2.7.4.7 | 1037409.3.3817_18.peg | -
thiamine-phosphate diphosphorylase | 2-Methyl-4-amino-5-hydroxymethylpyrimidine diphosphate + 4-Methyl-5-(2-phosphoethyl)-thiazole + proton -> Diphosphate + Thiamin monophosphate | cytosol | 2.5.1.3 | 1037409.3.peg.2794 or 1037409.3.peg.8269 | -
thiamine-phosphate kinase | ATP + Thiamin monophosphate -> ADP + Thiamine diphosphate | cytosol | 2.7.4.16 | g.23376.CDS.3965 | -
Thiamine-phosphate diphosphorylase | 2-Methyl-4-amino-5-hydroxymethylpyrimidine diphosphate + 4-Methyl-5-[2-(phosphonooxy)ethyl]-1,3-thiazole-2-carboxylate + 2 proton <-> Carbon dioxide + Diphosphate + Thiamin monophosphate | cytosol | - | 1037409.3.2794_5.peg or 1037409.3.8269_5.peg | -
4-amino-2-methyl-5-phosphomethylpyrimidine synthetase | 5-amino-1-(5-phospho-D-ribosyl)imidazole + S-Adenosyl-L-methionine -> 4-Amino-2-methyl-5-phosphomethylpyrimidine + carbon monoxide + 5-Deoxyadenosine + Formate + 2 proton + L-methionine | cytosol | - | 1037409.3.2793_16.peg | -
Glycine oxidase | Glycine + O2 -> Hydrogen peroxide + Iminoglycine | cytosol | 1.4.3.19 | 1037409.3.2797.peg | -
Thiazole synthase | 1-deoxy-D-xylulose 5-phosphate + Iminoglycine + Thiocarboxy-[ThiS protein] <-> 2-[(2R,5Z)-2-Carboxy-4-methylthiazol-5(2H)-ylidene]ethyl phosphate + 2 Water + proton + [ThiS protein] | cytosol | - | 1037409.3.2795.peg | -
GLYO1 | Glycine + Water + O2 -> glyoxylate + Hydrogen peroxide + Ammonium | cytosol | - | g.23376.CDS.2024 | -
thiazole phosphate synthesis | ATP + L-cysteine + 1-deoxy-D-xylulose 5-phosphate + L-tyrosine -> 4-Hydroxy-benzyl alcohol + 4-Methyl-5-(2-phosphoethyl)-thiazole + L-alanine + AMP + Carbon dioxide + Water + proton + Diphosphate | cytosol | - | 1037409.3.peg.2795 | -
thiamine kinase | ATP + Thiamin -> ADP + proton + Thiamin monophosphate | cytosol | 2.7.1.89 | - | -
thiaminase | Water + Thiamin -> 4-Amino-5-hydroxymethyl-2-methylpyrimidine + 4-Methyl-5-(2-hydroxyethyl)-thiazole + proton | cytosol | 3.5.99.2 | g.23376.CDS.3482 or g.23376.CDS.3691 | -
hydroxymethylpyrimidine kinase (ATP) | 4-Amino-5-hydroxymethyl-2-methylpyrimidine + ATP -> 4-Amino-2-methyl-5-phosphomethylpyrimidine + ADP + proton | cytosol | 2.7.1.49 | 1037409.3.peg.3817 | -

Genes: 1037409.3.peg.2793, 1037409.3.2793_16.peg, 1037409.3.2795.peg, 1037409.3.2797.peg, g.23376.CDS.2024, 1037409.3.peg.3817, 1037409.3.3817_18.peg, 1037409.3.peg.2795, g.23376.CDS.3482, g.23376.CDS.3691, g.23376.CDS.3965, 1037409.3.peg.2794, 1037409.3.peg.8269, 1037409.3.2794_5.peg, 1037409.3.8269_5.peg

Subsystem: Thiamine metabolism